Path2Models BMID000000141127: Aminobenzoate degradation
Organism: Taylorella asinigenitalis (strain MCE3)
1 reaction and 1 gene.
The model assigns no subsystems; reactions are grouped by the KEGG pathway of their KEGG reaction, so a group may be only a fragment of its pathway. Arrows are two-way because the pipeline did not curate directions.

1. 4-Nitrophenyl phosphate phosphohydrolase (MNXR6332_i), EC 3.1.3.1, 3.1.3.2, 3.1.3.41
   H2O + 4-nitrophenyl phosphate <=> H(+) + 4-nitrophenolate + phosphate  (intracellular)
   Genes: TASI_1425